D-Glutamine and D-glutamate metabolism in Massilioclostridium coli
Subsystem of 1870991.0 (lanl/friendlyNets), a genome-scale metabolic model of Massilioclostridium coli. It holds 3 reactions and 3 genes.
The model file names no subsystems; reactions are grouped by the subsystem or pathway that their identifiers have in BiGG, VMH, KEGG or MetaCyc, so a group may be only a fragment of its pathway.

reaction | equation | compartment | EC | gene rule | PMID
UDP-N-acetylmuramate:L-alanine ligase (ADP-forming) | UDP-MurNAc + ATP + L-Alanine → UDP-N-acetylmuramoyl-L-alanine + ADP + Phosphate + H+ | cytosol | 6.3.2.8 | WP_270739513.1 | -
UDP-N-acetylmuramoyl-L-alanine:D-glutamate ligase(ADP-forming) | D-Glutamate + ATP + UDP-N-acetylmuramoyl-L-alanine → ADP + Phosphate + H+ + UDP-N-acetylmuramoyl-L-alanyl-D-glutamate | cytosol | 6.3.2.9 | WP_270740045.1 | -
glutamate racemase | L-Glutamate ⇌ D-Glutamate | cytosol | 5.1.1.3 | WP_270739498.1 | -